# Carbon metabolism - Alkalibacterium sp. f15
KEGG pathway alkf01200
Organism: Alkalibacterium sp. f15 (Prokaryotes > Bacteria > Bacilli > Alkalibacterium)
Derived from the reference map by orthology, which does not show that the pathway is active here.
Only part of this genome's gene assignments is listed here.
Class: Pathway map

Glycolysis, core module involving three-carbon compounds (module M00002, complete in this genome)
1) Glycerone phosphate <=> D-Glyceraldehyde 3-phosphate. D-Glyceraldehyde 3-phosphate <=> Glycerone phosphate (R01015, EC 5.3.1.1). Catalysed by triosephosphate isomerase (TIM): tpiA (ACO1PF_08450).
2) D-Glyceraldehyde 3-phosphate <=> 3-Phospho-D-glyceroyl phosphate. D-Glyceraldehyde 3-phosphate + Orthophosphate + NAD+ <=> 3-Phospho-D-glyceroyl phosphate + NADH + H+ (R01061, EC 1.2.1.12). Catalysed by glyceraldehyde 3-phosphate dehydrogenase (phosphorylating): gap (ACO1PF_08440).
3) 3-Phospho-D-glyceroyl phosphate <=> 3-Phospho-D-glycerate. Reaction R01512.
4) 3-Phospho-D-glycerate <=> 2-Phospho-D-glycerate. 2-Phospho-D-glycerate <=> 3-Phospho-D-glycerate (R01518, EC 5.4.2.12). Catalysed by 2,3-bisphosphoglycerate-independent phosphoglycerate mutase: gpmI (ACO1PF_08455).
5) 2-Phospho-D-glycerate <=> Phosphoenolpyruvate. 2-Phospho-D-glycerate <=> Phosphoenolpyruvate + H2O (R00658, EC 4.2.1.11). Catalysed by enolase 1/2/3: eno (ACO1PF_08460).
6) Phosphoenolpyruvate => Pyruvate. ATP + Pyruvate <=> ADP + Phosphoenolpyruvate (R00200, EC 2.7.1.40). Catalysed by pyruvate kinase: pyk (ACO1PF_01105).

Cysteine biosynthesis, serine => cysteine (module M00021, complete in this genome)
1) L-Serine => O-Acetyl-L-serine. L-Serine + Acetyl-CoA <=> O-Acetyl-L-serine + CoA (R00586, EC 2.3.1.30). Catalysed by serine O-acetyltransferase: epsC (ACO1PF_04060).
2) O-Acetyl-L-serine + Hydrogen sulfide => L-Cysteine. O-Acetyl-L-serine + Hydrogen sulfide <=> L-Cysteine + Acetate (R00897, EC 2.5.1.47). Catalysed by cysteine synthase: cysK (ACO1PF_05275).

Pentose phosphate pathway (Pentose phosphate cycle) (module M00004, partly present)
1) beta-D-Glucose 6-phosphate => D-Glucono-1,5-lactone 6-phosphate. beta-D-Glucose 6-phosphate + NADP+ <=> D-Glucono-1,5-lactone 6-phosphate + NADPH + H+ (R02736, EC 1.1.1.363, 1.1.1.49). Catalysed by glucose-6-phosphate 1-dehydrogenase: zwf (ACO1PF_11500). Alternatively: beta-D-Glucose 6-phosphate + NAD+ <=> D-Glucono-1,5-lactone 6-phosphate + NADH + H+ (R10907, EC 1.1.1.363). Catalysed by glucose-6-phosphate 1-dehydrogenase: zwf.
2) D-Glucono-1,5-lactone 6-phosphate => 6-Phospho-D-gluconate. Reaction R02035.
3) 6-Phospho-D-gluconate => D-Ribulose 5-phosphate. 6-Phospho-D-gluconate + NADP+ <=> D-Ribulose 5-phosphate + CO2 + NADPH + H+ (R01528, EC 1.1.1.44). Catalysed by 6-phosphogluconate dehydrogenase: gndA (ACO1PF_09440), gnd (ACO1PF_09910). Alternatively: 6-Phospho-D-gluconate + NAD+ <=> D-Ribulose 5-phosphate + CO2 + NADH + H+ (R10221, EC 1.1.1.343). Catalysed by 6-phosphogluconate dehydrogenase: gndA, gnd.
4) D-Ribulose 5-phosphate <=> D-Xylulose 5-phosphate. Reaction R01529.
5) From the product of step 3: D-Ribulose 5-phosphate <=> D-Ribose 5-phosphate. D-Ribose 5-phosphate <=> D-Ribulose 5-phosphate (R01056, EC 5.3.1.6). Catalysed by ribose 5-phosphate isomerase A: rpiA (ACO1PF_03765).
6) D-Ribose 5-phosphate + D-Xylulose 5-phosphate <=> Sedoheptulose 7-phosphate + D-Glyceraldehyde 3-phosphate. Sedoheptulose 7-phosphate + D-Glyceraldehyde 3-phosphate <=> D-Ribose 5-phosphate + D-Xylulose 5-phosphate (R01641, EC 2.2.1.1). Catalysed by transketolase: tkt (ACO1PF_00810), tkt (ACO1PF_10510).
7) Sedoheptulose 7-phosphate + D-Glyceraldehyde 3-phosphate <=> D-Erythrose 4-phosphate + D-Fructose 6-phosphate. Reaction R08575.
8) D-Erythrose 4-phosphate + D-Xylulose 5-phosphate <=> D-Fructose 6-phosphate + D-Glyceraldehyde 3-phosphate. D-Fructose 6-phosphate + D-Glyceraldehyde 3-phosphate <=> D-Erythrose 4-phosphate + D-Xylulose 5-phosphate (R01067, EC 2.2.1.1). Catalysed by transketolase: tkt.
9) D-Fructose 6-phosphate <=> alpha-D-Glucose 6-phosphate. Reaction R13199.
10) alpha-D-Glucose 6-phosphate => beta-D-Glucose 6-phosphate. Reaction R02739.

Glycine cleavage system (module M00621, partly present)
1) Glycine + Lipoylprotein => [Protein]-S8-aminomethyldihydrolipoyllysine + CO2. Reaction R03425.
2) [Protein]-S8-aminomethyldihydrolipoyllysine + Tetrahydrofolate <=> Dihydrolipoylprotein + 5,10-Methylenetetrahydrofolate + Ammonia (R04125, EC 2.1.2.10). Catalysed by glycine cleavage system T protein (aminomethyltransferase): gcvT (ACO1PF_09590).
3) Dihydrolipoylprotein => Lipoylprotein. Dihydrolipoylprotein + NAD+ <=> Lipoylprotein + NADH + H+ (R03815, EC 1.8.1.4). Catalysed by dihydrolipoyl dehydrogenase: lpdA (ACO1PF_01440), lpdA (ACO1PF_08880).
4) From the substrate of step 2: Glycine + Tetrahydrofolate => Ammonia + 5,10-Methylenetetrahydrofolate. Glycine + Tetrahydrofolate + NAD+ <=> 5,10-Methylenetetrahydrofolate + Ammonia + CO2 + NADH + H+ (R01221, EC 1.4.1.27). Catalysed by dihydrolipoyl dehydrogenase: lpdA; glycine cleavage system T protein (aminomethyltransferase): gcvT; glycine cleavage system H protein: gcvH (ACO1PF_09595).

Further reactions
Acetyl-CoA => Malonyl-CoA. ATP + Acetyl-CoA + HCO3- <=> ADP + Orthophosphate + Malonyl-CoA (R00742, EC 6.4.1.2). Catalysed by acetyl-CoA carboxylase, biotin carboxylase subunit: accC (ACO1PF_00900); acetyl-CoA carboxylase carboxyl transferase subunit beta: accD (ACO1PF_00895); acetyl-CoA carboxylase biotin carboxyl carrier protein: accB (ACO1PF_00910).
D-Fructose 6-phosphate => D-Fructose 1,6-bisphosphate. ATP + D-Fructose 6-phosphate <=> ADP + D-Fructose 1,6-bisphosphate (R00756, EC 2.7.1.11). Catalysed by 6-phosphofructokinase 1: pfkA (ACO1PF_01110).
Glycine => L-Serine. 5,10-Methylenetetrahydrofolate + Glycine + H2O <=> Tetrahydrofolate + L-Serine (R00945, EC 2.1.2.1). Catalysed by glycine hydroxymethyltransferase: glyA (ACO1PF_04995).
Acetyl phosphate <=> Acetyl-CoA. Acetyl-CoA + Orthophosphate <=> CoA + Acetyl phosphate (R00230, EC 2.3.1.8). Catalysed by phosphate acetyltransferase: pta (ACO1PF_07700).
Pyruvate => Acetyl-CoA. Pyruvate + CoA + NAD+ <=> Acetyl-CoA + CO2 + NADH + H+ (R00209, EC 1.2.1.104). Catalysed by pyruvate dehydrogenase E1 component subunit alpha: pdhA (ACO1PF_01455); dihydrolipoyl dehydrogenase: lpdA; pyruvate dehydrogenase E2 component (dihydrolipoyllysine-residue acetyltransferase): ACO1PF_01445.
2-Oxoglutarate => Succinyl-CoA. 2-Oxoglutarate + CoA + NAD+ <=> Succinyl-CoA + CO2 + NADH + H+ (R08549, EC 1.2.1.105). Catalysed by dihydrolipoyl dehydrogenase: lpdA.
D-Gluconic acid => 6-Phospho-D-gluconate. ATP + D-Gluconic acid <=> ADP + 6-Phospho-D-gluconate (R01737, EC 2.7.1.12). Catalysed by gluconokinase: gntK (ACO1PF_04590), gntK (ACO1PF_09920).
Formaldehyde => Formate. S-Formylglutathione + H2O <=> Formate + Glutathione (R00527, EC 3.1.2.12). Catalysed by S-formylglutathione hydrolase: fghA (ACO1PF_07060).

Modules complete in this genome
Cysteine biosynthesis, serine => cysteine (M00021)
Glycolysis, core module involving three-carbon compounds (M00002)
Phosphate acetyltransferase-acetate kinase pathway, acetyl-CoA => acetate (M00579)
